328812.163 (emmamglass/ProbioticsAndWomensHealth): Reactions with no subsystem
Organism: Parabacteroides goldsteinii
105 reactions and 227 genes.
The model names genes by KEGG entries, such as srq:SR187_6300. These are probably homologs, not this organism's own genes.

1. N-Acetylmuramoyl-Ala amidohydrolase (rxn02875_c), EC 3.5.1.28
   N-Acetylmuramoyl-Ala + H2O <-> N-Acetyl-D-muramoate + L-Alanine  (cytosol)
   Genes: srq:SR187_6300 or fpf:DCC35_18615 or cno:NT01CX_2157 or cthi:THC_0960 or cth:Cthe_0605 or asm:MOUSESFB_0218 or carc:NY10_944 or parc:CI960_03100 or pdi:BDI_2871 or led:BBK82_14575 or afla:FHG64_01435 or jeh:EJN90_06415 or asf:SFBM_0237 or ssr:SALIVB_1124 or pek:FFJ24_018405 or strs:SSAL8618_05020 or aan:D7S_02275 or pdi:BDI_0809 or bfg:BF638R_3632

2. Protein biosynthesis (protein_rxn)
   0.5 L-Alanine + 0.25 L-Arginine + 0.5 L-Asparagine + 0.5 L-Aspartate + 0.05 L-Cysteine + 0.25 L-Glutamine + 0.5 L-Glutamate + 0.5 Glycine + 0.05 L-Histidine + 0.5 L-Isoleucine + 0.5 L-Leucine + 0.5 L-Lysine + 0.25 L-Methionine + 0.5 L-Phenylalanine + 0.25 L-Proline + 0.5 L-Serine + 0.5 L-Threonine + 0.05 L-Tryptophan + 0.25 L-Tyrosine + 0.5 L-Valine + H2O + 20 ATP -> Protein biosynthesis + 20 ADP + 20 Phosphate  (cytosol)

3. Biomass Reaction (biomass_GmNeg)
   0.4 Protein biosynthesis + 0.15 RNA transcription + 0.05 DNA replication + 0.05 Lipid + 0.2 Cofactor Pool + 20 H2O + 20 ATP -> Biomass + 20 ADP + 20 Phosphate  (cytosol)

4. 2-oxoglutarate synthase (rxn31312_c), EC 1.2.7.3
   Succinyl-CoA + CO2 + H+ + Reducedferredoxin <-> 2-Oxoglutarate + CoA + Oxidizedferredoxin  (cytosol)
   Genes: pdi:BDI_2807 or parc:CI960_11150 or pdi:BDI_2806 or pdi:BDI_1393 or thq:T2812B_05380 or pdi:BDI_1392 or ddn:DND132_1251 or pdi:BDI_1391

5. (FeFe)-hydrogenase (rxn35454_c), EC 1.12.7.2, 1.12.99.-
   2 H+ + 2 Reducedferredoxin <-> H2 + 2 Oxidizedferredoxin  (cytosol)
   Genes: ctc:CTC_02417 or hor:Hore_02090 or dat:HRM2_26580

6. rxn41598_c, EC 1.18.6.2
   40 H2O + 40 ATP + N2 + 12 Reduced-ferredoxins <-> 40 ADP + 40 Phosphate + 2 NH3 + 26 H+ + 3 H2 + 12 Oxidized-ferredoxins  (cytosol)

7. R05659 (rxn15544_c)
   2-Inosose -> D-2,3-Diketo 4-deoxy-epi-inositol + H2O  (cytosol)
   Genes: mfun:GXM21_00195 or ttr:Tter_1521 or add:HUW48_22575 or parc:CI960_02445

8. Cyanoglycoside glucohydrolase (rxn32425_c), EC 3.2.1.21
   Cyanoglycoside + H2O <-> Cyanohydrin + D-Glucose  (cytosol)
   Genes: sde:Sde_2497 or now:GBF35_11770 or pary:A4V02_09075 or fgl:EM308_14110 or bfb:VU15_17150 or bxy:BXY_21750 or bhl:Bache_1480 or salh:HMF8227_00894 or pdi:BDI_3104 or fnk:E1750_16920 or btho:Btheta7330_04370

9. B-Galactosidase (rxn29965_c), EC 3.2.1.108, 3.2.1.23
   D-Glucose + Galactose -> LACT + H2O  (cytosol)
   Genes: elt:FGE20_08250 or alus:STSP2_02465 or fgi:OP10G_1010 or pdi:BDI_1976 or nao:Y958_30200 or bcac:CGC64_04240 or pbk:Back11_57910 or bcel:BcellWH2_02350 or sbx:CA265_13675 or ttf:THTE_2820 or bpb:bpr_I0691 or tep:TepRe1_0750 or pbu:L21SP3_02172 or bvu:BVU_0393 or bcac:CGC64_03515 or boa:Bovatus_00172 or lrs:PX52LOC_03356 or bcac:CGC64_01000 or bfr:BF0030 or sphe:GFH32_12385 or cja:CJA_2610 or btho:Btheta7330_02377 or pdi:BDI_0230 or pdi:BDI_3103 or tsc:TSC_c19250 or amu:Amuc_1667 or pbu:L21SP3_00392 or bth:BT_3293 or bth:BT_4050 or alus:STSP2_01427 or alus:STSP2_02529

10. Udp Glucose Nad 6 Oxidoreductase (rxn31394_c)
   UDP-glucose + H2O + NAD -> UDPglucuronate + NADH + 4 H+  (cytosol)
   Genes: parc:CI960_11525 or bfs:BF9343_1478

11. Alpha-D-Glucuronate:N-Acetyl-Beta-D-Galactosaminyl-(1->4)-Beta-D-Glucuronosyl-Proteoglycan 3-Beta-Glucuronosyltransferase (rxn07241_c), EC 2.4.1.226
   N-Acetyl-beta-D-galactosaminyl-(1->4)-beta-D- glucuronosylproteoglycan + UDPglucuronate <-> beta-D-Glucuronosyl-(1->3)-N-acetyl-beta-D-galactosaminyl-(1->4)- beta-D-glucuronosylproteoglycan + UDP  (cytosol)
   Genes: this:HZT40_01820 or this:HZT40_01845 or pmu:PM0775 or ag:BAC00523

12. D-glucitol:NADP+ oxidoreductase (rxn05085_c), EC 1.1.1.289
   Sorbitol + NADP <-> L-Sorbose + NADPH + H+  (cytosol)
   Genes: mmm:W7S_12655

13. NADH:(quinone-acceptor) oxidoreductase (rxn06429_c), EC 1.6.5.2
   Vitamin K + NADH + H+ <-> Reduced Vitamin K + NAD  (cytosol)
   Genes: lne:FZC33_26490 or dat:HRM2_16600

14. Pled (rxn26310_c), EC 2.7.7.65
   2 GTP <-> cdiGMP + 2 PPi + 2 H+  (cytosol)
   Genes: arac:E0W69_007880 or ddf:DEFDS_0225 or pdc:CDIF630_00650 or nko:Niako_1300 or mmh:Mmah_1021 or sbx:CA265_01480 or coh:EAV92_08875 or tjr:TherJR_1765 or awa:AA650_14330 or pep:AQ505_20000 or chit:FW415_19480 or pseg:D3H65_14115 or gba:J421_2715 or abas:ACPOL_1579 or sulf:CAP31_05005 or daf:Desaf_1648 or lys:LBYS11_10635 or pek:FFJ24_001360 or theu:HPC62_01790 or caby:Cabys_1654 or stha:NCTC11429_05170 or ade:Adeh_0571 or wsu:WS0414 or pgo:FSB84_16470 or gtl:EP073_00665 or jag:GJA_1483 or des:DSOUD_1479 or pca:Pcar_1042 or drm:Dred_1554 or ark:D6B99_09295 or gsb:GSUB_11755 or mzi:HWN40_06070 or mbu:Mbur_2108

15. Phosphodiesterase (Misleading) (rxn26073_c), EC 3.1.4.52
   H2O + cdiGMP <-> 5'-Phosphoguanylyl(3'->5')guanosine + H+  (cytosol)
   Genes: vcf:IR04_13480

16. Hydrogen Sulfide Nadp Oxidoreductase (rxn31408_c)
   3 H2O + NADP + H2S <-> NADPH + 5 H+ + Sulfite  (cytosol)
   Genes: din:Selin_1921 or obt:OPIT5_22770 or rpc:RPC_0660

17. O3-Acetyl-L-serine acetate-lyase (adding hydrogen sulfide) (rxn33241_c), EC 2.5.1.47, 2.5.1.49
   H2S2O3 + O-Acetyl-L-serine + trdrd <-> Acetate + Sulfite + L-Cysteine + H+ + trdox  (cytosol)
   Genes: bth:BT_2387 or pdi:BDI_3768 or pdi:BDI_0970 or pfla:Pflav_073950 or taz:TREAZ_3199 or bfr:BF0991

18. 2'-Deoxyribonucleoside Triphosphate:Oxydized-Thioredoxin 2'-Oxidoreductase (rxn06648_c), EC 1.17.4.2
   2'-Deoxyribonucleoside triphosphate + H2O + trdox <-> Ribonucleoside triphosphate + trdrd  (cytosol)
   Genes: cfm:BJL90_04050

19. Melibiose Galactohydrolase (Glc-A) (rxn34775_c)
   H2O + Melibiose <-> Galactose + ALPHA-D-GLUCOSE  (cytosol)
   Genes: csha:EG350_11505 or bdo:EL88_23020 or pro:HMPREF0669_00808 or bdo:EL88_22985 or dori:FH5T_07695 or bun:Bun01g_02210

20. 4-O-beta-D-mannopyranosyl-D-glucopyranose:phosphate alpha-D-mannosyltransferase (rxn16788_c), EC 2.4.1.281
   D-Mannose1-phosphate + ALPHA-D-GLUCOSE -> (Glc)1 (Man)1 + Phosphate  (cytosol)
   Genes: shg:Sph21_0930 or bhl:Bache_0227 or bsa:Bacsa_1715

21. dTDPglucose 4-epimerase (rxn32605_c), EC 5.1.3.2
   dTDPglucose <-> dTDP-galactose  (cytosol)
   Genes: nid:NPIRD3C_0021 or agv:OJF2_23880 or tfo:BFO_2645 or pdi:BDI_0510

22. Fructokinase (rxn33497_c), EC 2.7.1.1, 2.7.1.4
   ATP + D-Fructose <-> D-fructose-6-phosphate + ADP + H+  (cytosol)
   Genes: bme:BMEI1779 or parc:CI960_11660 or pdi:BDI_2901 or pdi:BDI_1250 or pdi:BDI_3374

23. tRNA-guanine:queuine tRNA-ribosyltransferase (rxn06485_c), EC 2.4.2.29
   Base Q + tRNA guanine <-> tRNA queuine + Guanine  (cytosol)
   Genes: pdi:BDI_0774 or psf:PSE_3210

24. CTP:tRNA cytidylyltransferase (rxn16221_c), EC 2.7.7.72
   tRNA with a 3' cytidine + CTP <-> tRNA with a 3' CC + PPi + H+  (cytosol)
   Genes: gfo:GFO_2283

25. ATP:tRNA adenylyltransferase (rxn16223_c), EC 2.7.7.72
   tRNA with a 3' CC + ATP <-> tRNA with a 3' CCA end + PPi + H+  (cytosol)
   Genes: gfo:GFO_2283

26. ATP:N-acetyl-D-glucosamine 1-phosphotransferase (rxn15882_c), EC 2.7.1.162
   ATP + N-Acetyl-beta-D-glucosamine <-> 2-acetamido-2-deoxy-1-O-phosphonato-alpha-D-glucopyranose + ADP + H+  (cytosol)
   Genes: metg:HT051_00430 or pfus:ADJ77_02985

27. ATP:N-acetyl-D-hexosamine 1-phosphotransferase (rxn15880_c), EC 2.7.1.162
   N-Acetyl-D-hexosamine + ATP <-> 2-acetamido-2-deoxy-1-O-phosphonato-alpha-D-glucopyranose + ADP + H+  (cytosol)
   Genes: bbrj:B7017_1781

28. 4-(phosphonooxy)threonine:NAD oxidoreductase (rxn11663_c), EC 1.1.1.262
   NAD + 4-(Phosphonooxy)-threonine -> NADH + CO2 + 3-Amino-2-oxopropyl phosphate  (cytosol)
   Genes: pdi:BDI_0187 or rhj:HZY79_12550

29. GDP-mannose:D-Glc-beta-(1->4)-Glc-alpha-1-diphospho-ditrans,octacis-undecaprenol 3-alpha-mannosyltransferase (rxn16581_c), EC 2.4.1.252
   D-Glc-beta-(1->4)-Glc-alpha-1-diphospho-ditrans,octacis-undecaprenol + GDP-mannose <-> D-Man-alpha-(1->3)-D-Glc-beta-(1->4)-D-Glc-alpha-1-diphospho-ditrans,octacis-undecaprenol + GDP  (cytosol)
   Genes: fes:HER31_17020

30. ATP:adenylylsulfate 3'-phosphotransferase (rxn03372_c), EC 2.7.1.25
   Adenylylselenate + ATP <-> 3'-Phosphoadenylylselenate + ADP + H+  (cytosol)
   Genes: aca:ACP_1166 or pmob:HG718_01310 or bbt:BBta_6984 or aol:S58_11700 or bra:BRADO1063 or nde:NIDE0411 or sno:Snov_3279 or gak:X907_0578 or pdi:BDI_0794

31. 3'(2'),5'-BISPHOSPHATE-NUCLEOTIDASE-RXN (rxn32810_c), EC 3.1.3.7
   Adenosine 3-5-bisphosphate + H2O -> Phosphate + AMP  (cytosol)
   Genes: kst:KSMBR1_2007 or rbc:BN938_0881 or parc:CI960_07880 or dal:Dalk_2742 or parc:CI960_06165 or parc:CI960_09180

32. Cellobiose 2-epimerase (rxn15206_c), EC 5.1.3.11
   beta-Cellobiose <-> D-Glucosyl-D-mannose  (cytosol)
   Genes: fnk:E1750_16665 or paea:R70723_09065

33. Glycodeoxycholate amidohydrolase (rxn03094_c), EC 3.5.1.24
   Glycodeoxycholate + H2O <-> Deoxycholate + Glycine  (cytosol)
   Genes: parc:CI960_12015 or maad:AZF01_05250

34. Taurodeoxycholate amidohydrolase (rxn03095_c), EC 3.5.1.24
   Taurodeoxycholate + H2O <-> Taurine + Deoxycholate  (cytosol)
   Genes: parc:CI960_12015 or maad:AZF01_05250

35. Dihydrolipoamide Dehydrogenase (rxn38078_c), EC 1.8.1.4
   Dihydrolipoamide + NAD <-> Lipoamide + NADH + H+  (cytosol)
   Genes: pdi:BDI_3052 or parc:CI960_07400

36. 3-Methyl-2-Oxobutanoate:Lipoamide Oxidoreductase(Decarboxylating And Acceptor-2-Methylpropanoylating) (rxn30541_c), EC 1.2.4.4
   H+ + 3-Methyl-2-oxobutanoate + Lipoamide -> S-(2-Methylpropionyl)-dihydrolipoamide + CO2  (cytosol)
   Genes: pdi:BDI_0687 or sta:STHERM_c19760

37. 2-oxoisovalerate dehydrogenase, putative / 3-methyl-2-oxobutanoate dehydrogenase, putative / branched-chain alpha-keto acid dehydrogenase E1 alpha subunit, putative (rxn31250_c), EC 1.2.4.4
   2-Oxo-3-methylvalerate + H+ + Lipoamide <-> S-(2-Methylbutanoyl)-dihydrolipoamide + CO2  (cytosol)
   Genes: pdi:BDI_0687 or sta:STHERM_c19760

38. Udp-N-Acetyl-D-Galactosamine:D-Glucuronyl-N-Acetyl-1,3-Beta-D-Galactosaminylproteoglycan Beta-1,4-N-Acetylgalactosaminyltransferase (rxn06741_c), EC 2.4.1.175
   D-Glucuronyl-N-acetyl-1,3-beta-D-galactosaminylproteoglycan + UDP-N-acetyl-D-galactosamine <-> N-Acetyl-beta-D-galactosaminyl-1,4-beta-D-glucuronyl-N-acetyl-1,3- beta-D-galactosaminylproteoglycan + UDP  (cytosol)
   Genes: this:HZT40_01820 or this:HZT40_01845 or pmu:PM0775 or ag:BAC00523

39. tRNA containing 5-carboxymethylaminomethyl-2-thiouridine:oxygenoxidoreductase (rxn13976_c), EC 1.5.3.-
   tRNA containing cnm5s2U + H2O + O2 <-> tRNA containing 5-aminomethyl-2-thiouridine + H2O2 + Glyoxalate  (cytosol)
   Genes: hav:AT03_14995

40. S-adenosyl-L-methionine:tRNA 5-methylaminomethyl-2-thiouridinemethyltransferase (rxn14216_c), EC 2.1.1.61
   tRNA containing 5-aminomethyl-2-thiouridine + S-Adenosyl-L-methionine <-> tRNA containing 5-methylaminomethyl-2-thiouridylate + S-Adenosyl-homocysteine + H+  (cytosol)
   Genes: hav:AT03_14995

41. Fadh2:Nad+ Oxidoreductase (rxn08458_c), EC 1.5.1.37
   NADH + FAD + H+ <-> FADH2 + NAD  (cytosol)
   Genes: psil:PMA3_18105

42. Reduced-Riboflavin:Nad+ Oxidoreductase (rxn08521_c), EC 1.5.1.30, 1.5.1.41
   NADH + 2 H+ + Riboflavin <-> Reduced riboflavin + NAD  (cytosol)
   Genes: psil:PMA3_18105

43. 2-dehydro-L-idonate:NADP+ 5-oxidoreductase (rxn15833_c), EC 1.1.1.274
   2-Dehydro-D-galactonate + NADP <-> 2,5-diketo-D-gluconate + NADPH + H+  (cytosol)
   Genes: gpo:GPOL_c34230 or cgra:CGRAC_2073

44. GDP-mannose:GlcA-beta-(1->2)-D-Man-alpha-(1->3)-D-Glc-beta-(1->4)-D-Glc-alpha-1-diphospho-ditrans,octacis-undecaprenol 4-beta-mannosyltransferase (rxn16582_c), EC 2.4.1.251
   D-GlcA-beta-(1->2)-D-Man-alpha-(1->3)-D-Glc-beta-(1->4)-D-Glc-alpha-1-diphospho-ditrans,octacis-undecaprenol + GDP-mannose <-> D-Man-beta-(1,4)- GlcA-beta-(1,2)-D-Man-alpha-(1,3)-D-Glc-beta-(1,4)-Glc-alpha-1-diphosphoundecaprenol + GDP  (cytosol)
   Genes: mik:FOE78_04005

45. Alpha-Amylase, Amy3, Putative / 1,4-Alpha-D-Glucan Glucanohydrolase, Putative (rxn31228_c), EC 3.2.1.1
   Starch <-> Dextrin  (cytosol)
   Genes: bvu:BVU_2776 or bis:DXK01_012160 or afl:Aflv_2188 or badl:BADO_1639

46. 1.3.1.10-RXN (rxn37889_c), EC 1.3.1.104, 1.3.1.39
   Acyl-[acyl-carrier protein] + NADP <-> trans-2,3-Dehydroacyl-[acyl-carrier protein] + NADPH + H+  (cytosol)
   Genes: pdi:BDI_3383

47. (S)-2-Acetolactate pyruvate-lyase (carboxylating) (rxn34626_c), EC 2.2.1.6
   2-Hydroxyethyl-ThPP + Pyruvate <-> TPP + (2S)-2-hydroxy-2-methyl-3-oxobutanoate  (cytosol)
   Genes: pdi:BDI_2071 or pdi:BDI_2072

48. (S)-2-Aceto-2-hydroxybutanoate pyruvate-lyase (carboxylating) (rxn31792_c), EC 2.2.1.6
   2-Oxobutyrate + 2-Hydroxyethyl-ThPP <-> 2-Aceto-2-hydroxybutanoate + TPP  (cytosol)
   Genes: pdi:BDI_2071 or pdi:BDI_2072

49. 2-Acetolactate pyruvate-lyase (carboxylating) (rxn33391_c), EC 2.2.1.6
   Pyruvate + 2-Hydroxyethyl-ThPP <-> TPP + ALCTT  (cytosol)
   Genes: pdi:BDI_2071 or pdi:BDI_2072

50. N-acyl-L-homoserine-lactone lactonohydrolase (rxn14399_c), EC 3.1.1.81
   N-Acyl-L-homoserine lactone + H2O <-> N-Acyl-L-homoserine + H+  (cytosol)
   Genes: dku:Desku_3080

51. Aconitate Hydratase, Glyoxysome (rxn35518_c), EC 4.2.1.3
   Citrate <-> Isocitrate  (cytosol)
   Genes: pdi:BDI_1074 or hyf:DTO96_101282

52. Nicotinate Nucleotide Pyrophosphate Phosphoribosyltransferase Carboxylating (rxn31437_c)
   H+ + 5 PRPP + 3 Quinolinate -> 13 CO + 6 PPi + 3 Nicotinate ribonucleotide  (cytosol)
   Genes: pdi:BDI_2086

53. Cytochrome C Oxidase (rxn33884_c), EC 1.7.2.1, 1.9.3.1
   O2 + 4 H+ + 4 Cytochrome c2+ <-> 2 H2O + 4 Cytochrome c3+  (cytosol)
   Genes: hhy:Halhy_4875 or bxb:DR64_1849

54. [enzyme]-S-sulfanylcysteine:tRNA-uridine sulfurtransferase(ATP-hydrolysing) (rxn14132_c), EC 2.8.1.4
   tRNA uridine + C15812 + ATP <-> tRNA containing s2U + C15811 + PPi + AMP  (cytosol)
   Genes: toh:BCB71_11365

55. Histidinol dehydrogenase (rxn28381_c), EC 1.1.1.23
   H2O + 2 NAD + L-Histidinol <-> 2 NADH + 3 H+ + L-Histidine  (cytosol)
   Genes: pdi:BDI_0967 or tpi:TREPR_3204

56. glutathione-disulfide reductase (rxn34789_c), EC 1.8.1.7
   NADH + H+ + Oxidized glutathione <-> NAD + 2 GSH  (cytosol)
   Genes: llm:llmg_2331

57. biotin carboxylase (rxn34708_c), EC 6.3.4.14
   ATP + H2CO3 + Holo-[carboxylase] <-> Carboxybiotin-carboxyl-carrier protein + ADP + Phosphate + H+  (cytosol)
   Genes: bdo:EL88_02160 or parc:CI960_03490 or amd:AMED_7921

58. Methanol Hydrogen Peroxide Oxidoreductase (rxn31397_c), EC 1.11.1.21, 1.11.1.6, 1.11.1.7
   Methanol + H2O2 -> Formaldehyde + 2 H2O  (cytosol)
   Genes: parc:CI960_05590

59. Acylphosphatase (rxn34191_c), EC 3.6.1.7
   H2O + 1,3-Bisphospho-D-glycerate -> Phosphate + H+ + 3-Phosphoglycerate  (cytosol)
   Genes: jar:G7057_10230

60. (5-L-Glutamyl)-Peptide:Se-Methylselenocysteine 5-Glutamyltransferase (rxn06817_c), EC 2.3.2.2
   Se-Methylselenocysteine + (5-L-Glutamyl)-peptide <-> 5-L-Glutamyl-Se-methylselenocysteine + Peptide  (cytosol)
   Genes: hpaz:K756_11830

61. gamma-glutamyltranspeptidase family protein (rxn31675_c), EC 2.3.2.2
   Leukotriene C4 + H2O <-> LTD4 + 2-Aminoglutaric acid  (cytosol)
   Genes: hpaz:K756_11830

62. Gamma Glutamyl Beta Aminopropiononitrile Amidohydrolase (rxn31443_c)
   2-Aminoglutaric acid + H+ + L-3-Cyanoalanine -> gamma-Glutamyl-3-aminopropiononitrile + H2O + CO2  (cytosol)
   Genes: hpaz:K756_11830

63. Se-Adenosylselenohomocysteine hydrolase (rxn03378_c), EC 3.3.1.1
   Se-Adenosylselenohomocysteine + H2O <-> Selenohomocysteine + Adenosine  (cytosol)
   Genes: pdi:BDI_2775

64. Udp-Glucose:1,2-Diacyl-3-O-(Alpha-D-Glucopyranosyl)-Sn-Glycerol (1->2) Glucosyltransferase (rxn06869_c), EC 2.4.1.208
   1,2-Diacyl-3-O-(alpha-D-glucopyranosyl)-sn-glycerol + UDP-glucose <-> Glcalpha1->2Glcalpha1->3acyl2Gro + UDP  (cytosol)
   Genes: bcel:BcellWH2_00192 or dor:Desor_0327

65. Monocarboxylic acid amide amidohydrolase (rxn06522_c), EC 3.5.1.4
   Monocarboxylic acid amide + H2O <-> NH3 + Carboxylic acid  (cytosol)
   Genes: lagg:B0E33_10030

66. Purine-Nucleoside:Phosphate Ribosyltransferase (rxn01684_c), EC 2.4.2.1
   Purine + Ribose 1-phosphate -> Nebularine + Phosphate  (cytosol)
   Genes: parc:CI960_09140

67. Protein N6 Octanoyl Lysine Sulfur Sulfurtransferase (rxn31528_c)
   S-Adenosyl-L-methionine + 2 S + Protein N6-(octanoyl)lysine <-> Protein N6-(lipoyl)lysine + L-Methionine + H+ + 5'-Deoxyadenosine  (cytosol)
   Genes: pdi:BDI_2192

68. UDP-N-acetyl-D-glucosamine:protein-O-beta-N-acetyl-D-glucosaminyl transferase (rxn16520_c), EC 2.4.1.255
   [Protein]-L-serine + UDP-N-acetylglucosamine <-> [Protein]-3-O-(N-acetyl-D-glucosaminyl)-L-serine + UDP  (cytosol)
   Genes: cya:CYA_1007

69. R05617_c (rxn31476_c)
   37 1-4-Dihydroxy-2-naphthoate + 14 Farnesylfarnesylgeraniol <-> 27 CO2 + 14 PPi + 135 H+ + 47 2dmmq7  (cytosol)
   Genes: pdi:BDI_1553

70. Glucose 6-Phosphate Dehydrogenase (G6P-A) (rxn35355_c), EC 1.1.1.49
   NADP + 6-O-phosphonato-alpha-D-glucopyranose <-> NADPH + H+ + 6-phospho-D-glucono-1-5-lactone  (cytosol)
   Genes: parc:CI960_07185

71. rxn03282 (rxn03282_c), EC 1.1.1.1
   5beta-Cholestane-3alpha,7alpha,26-triol + NAD <-> 3alpha,7alpha-Dihydroxy-5beta-cholestan-26-al + NADH + H+  (cytosol)
   Genes: bfr:BF1290

72. Dolichyl-phosphate-D-mannose:protein O-D-mannosyltransferase (rxn11590_c), EC 2.4.1.109
   Protein serine + Dolichyl phosphate D-mannose <-> O-D-Mannosylprotein + H+ + Dolichyl phosphate  (cytosol)
   Genes: bmh:BMWSH_2557

73. Atp:L-Selenomethione S-Adenosyltransferase (rxn03264_c), EC 2.5.1.6
   H2O + ATP + Selenomethionine <-> Se-Adenosylselenomethionine + Phosphate + PPi + H+  (cytosol)
   Genes: parc:CI960_18225

74. acetyl-CoA:phosphinothricin N-acetyltransferase (rxn15875_c), EC 2.3.1.183
   L-2-Amino-4-(hydroxymethylphosphinyl)butanoate + Acetyl-CoA <-> N-Acetylphinothricin + CoA + H+  (cytosol)
   Genes: stsi:A4E84_16850

75. 4-amino-4-deoxy-alpha-L-arabinopyranosyl ditrans,octacis-undecaprenyl phosphate:KDO2-lipid A 4-amino-4-deoxy-alpha-L-arabinopyranosyltransferase (rxn16623_c), EC 2.4.2.43
   Undecaprenyl phosphate alpha-L-Ara4N + kdo2-lipid a <-> alpha-Kdo-(2->4)-alpha-Kdo-(2->6)-[4-P-L-Ara4N]-lipid A + (2Z,6Z,10Z,14Z,18Z,22Z,26Z,30Z,34E,38E)-3,7,11,15,19,23,27,31,35,39,43-undecamethyltetratetraconta-2,6,10,14,18,22,26,30,34,38,42-undecaen-1-yl phosphate  (cytosol)
   Genes: dat:HRM2_18310

76. UDP-glucose:ditrans,octacis-undecaprenyl-phosphate glucose phosphotransferase (rxn16485_c), EC 2.7.8.31
   (2Z,6Z,10Z,14Z,18Z,22Z,26Z,30Z,34E,38E)-3,7,11,15,19,23,27,31,35,39,43-undecamethyltetratetraconta-2,6,10,14,18,22,26,30,34,38,42-undecaen-1-yl phosphate + UDP-glucose <-> alpha-D-Glucopyranosyl-diphospho-ditrans,octacis-undecaprenol + UMP  (cytosol)
   Genes: psu:Psesu_2996 or bbt:BBta_1068 or bfs:BF9343_2695 or hpel:HZS54_06045 or psuw:WQ53_08570 or bic:LMTR13_09660

77. Undecaprenyl Phosphate-Alpha-L-Ara4N Transferase (rxn22826_c), EC 2.4.2.43
   Lipid IV(A) + Undecaprenyl phosphate alpha-L-Ara4N <-> Lipid IIA + (2Z,6Z,10Z,14Z,18Z,22Z,26Z,30Z,34E,38E)-3,7,11,15,19,23,27,31,35,39,43-undecamethyltetratetraconta-2,6,10,14,18,22,26,30,34,38,42-undecaen-1-yl phosphate  (cytosol)
   Genes: dat:HRM2_18310

78. Undecaprenyl Phosphate-Alpha-L-Ara4N Transferase (rxn22827_c), EC 2.4.2.43
   kdo2-lipid iva + Undecaprenyl phosphate alpha-L-Ara4N <-> 4'-alpha-L-Ara4N-alpha-KDO-(2->4)-alpha-KDO-(2->6)-lipid IVA + (2Z,6Z,10Z,14Z,18Z,22Z,26Z,30Z,34E,38E)-3,7,11,15,19,23,27,31,35,39,43-undecamethyltetratetraconta-2,6,10,14,18,22,26,30,34,38,42-undecaen-1-yl phosphate  (cytosol)
   Genes: dat:HRM2_18310

79. CDP-Diacylglycerol pyrophostatase (n-C16:0) (rxn08202_c), EC 3.6.1.26
   CDP-1,2-dihexadecanoylglycerol + H2O <-> 1,2-dihexadecanoyl-sn-glycerol 3-phosphate + CMP + H+  (cytosol)

80. diacylglycerol kinase (n-C16:0) (rxn34879_c), EC 2.7.1.107
   ATP + 1,2-Diacyl-sn-glycerol dihexadecanoyl <-> ADP + 1,2-dihexadecanoyl-sn-glycerol 3-phosphate  (cytosol)

81. Phospholipase A1 (phosphatidate, n-C16:0) (periplasm) (rxn09126_c), EC 3.1.1.32
   H2O + 1,2-dihexadecanoyl-sn-glycerol 3-phosphate <-> H+ + Palmitate + 2-hexadecanoyl-sn-glycerol 3-phosphate  (cytosol)

82. Lysophospholipase L2 (2-acylglycerophosphotidate, n-C16:0) (rxn08820_c), EC 3.1.1.5
   2-hexadecanoyl-sn-glycerol 3-phosphate + H2O <-> 2 H+ + Glycerol-3-phosphate + Palmitate  (cytosol)

83. Phosphatidylglycerol synthase (n-C16:0) (rxn09111_c), EC 2.7.8.5
   Glycerol-3-phosphate + CDP-1,2-dihexadecanoylglycerol <-> CMP + Phosphatidylglycerophosphate dihexadecanoyl  (cytosol)

84. Lipid composition (lipid_rxn)
   0.005 Phosphatidylglycerophosphate ditetradecanoyl + 0.005 Phosphatidylglycerophosphate dihexadecanoyl + 0.005 Diglucosyl-1,2 dipalmitoylglycerol + 0.005 Diglucosyl-1,2 dimyristoylglycerol + 0.005 Monoglucosyl-1,2 dipalmitoylglycerol + 0.005 Monoglucosyl-1,2 dimyristoylglycerol + 0.005 Phosphatidylglycerol dioctadecanoyl -> Lipid  (cytosol)

85. glycerol-3-phosphate acyltransferase (C14:0) (rxn08547_c), EC 2.3.1.15
   Glycerol-3-phosphate + Myristoyl-ACP <-> ACP + 1-tetradecanoyl-sn-glycerol 3-phosphate  (cytosol)

86. 1-tetradecanoyl-sn-glycerol 3-phosphate O-acyltransferase (n-C14:0) (rxn08084_c), EC 2.3.1.51
   1-tetradecanoyl-sn-glycerol 3-phosphate + H+ + Myristoyl-ACP <-> 1,2-ditetradecanoyl-sn-glycerol 3-phosphate + ACP  (cytosol)

87. CDP-Diacylglycerol pyrophostatase (n-C14:0) (rxn08200_c), EC 3.6.1.26
   CDP-1,2-ditetradecanoylglycerol + H2O <-> CMP + H+ + 1,2-ditetradecanoyl-sn-glycerol 3-phosphate  (cytosol)

88. diacylglycerol kinase (n-C14:0) (rxn08295_c), EC 2.7.1.107
   ATP + 1,2-Diacyl-sn-glycerol ditetradecanoyl <-> ADP + 1,2-ditetradecanoyl-sn-glycerol 3-phosphate  (cytosol)

89. Phosphatidylglycerol synthase (n-C14:0) (rxn09109_c), EC 2.7.8.5
   CDP-1,2-ditetradecanoylglycerol + Glycerol-3-phosphate <-> CMP + Phosphatidylglycerophosphate ditetradecanoyl  (cytosol)

90. Lysophospholipase L2 (2-acylglycerophosphotidate, n-C18:0) (rxn08822_c), EC 3.1.1.5
   H2O + 2-octadecanoyl-sn-glycerol 3-phosphate <-> 2 H+ + Glycerol-3-phosphate + ocdca  (cytosol)

91. Phospholipase A1 (phosphatidate, n-C18:0) (periplasm) (rxn09128_c), EC 3.1.1.32
   H2O + 1,2-dioctadecanoyl-sn-glycerol 3-phosphate <-> 2-octadecanoyl-sn-glycerol 3-phosphate + H+ + ocdca  (cytosol)

92. Fatty acid oxidation (octadecanoate) (rxn10106_c)
   8 NADH + PPi + AMP + 9 Acetyl-CoA + 9 H+ + 8 FADH2 -> ocdca + 8 H2O + ATP + 8 NAD + 9 CoA + 8 FAD  (cytosol)

93. RNA transcription (rna_rxn)
   0.5 CTP + 0.5 UTP + 2 ATP + 0.5 GTP + H2O -> RNA transcription + 2 ADP + 2 Phosphate + PPi  (cytosol)

94. palmitoyl-UDP-glucosyltransferase (monoglucosyl) (rxn10280_c)
   1,2-Diacyl-sn-glycerol dihexadecanoyl + UDP-glucose <-> UDP + Monoglucosyl-1,2 dipalmitoylglycerol  (cytosol)

95. palmitoyl-UDP-glucosyltransferase (diglucosyl) (rxn10271_c)
   UDP-glucose + Monoglucosyl-1,2 dipalmitoylglycerol <-> UDP + Diglucosyl-1,2 dipalmitoylglycerol  (cytosol)

96. myristoyl-UDP-glucosyltransferase (monoglucosyl) (rxn10281_c)
   1,2-Diacyl-sn-glycerol ditetradecanoyl + UDP-glucose <-> UDP + Monoglucosyl-1,2 dimyristoylglycerol  (cytosol)

97. myristoyl-UDP-glucosyltransferase (diglucosyl) (rxn10272_c)
   UDP-glucose + Monoglucosyl-1,2 dimyristoylglycerol <-> UDP + Diglucosyl-1,2 dimyristoylglycerol  (cytosol)

98. Fatty acid oxidation (Dodecanoate, Lauric Acid, C12:0) (rxn30478_c)
   5 NADH + PPi + AMP + 6 Acetyl-CoA + 6 H+ + 5 FADH2 -> 5 H2O + ATP + 5 NAD + 6 CoA + 5 FAD + ddca  (cytosol)

99. DNA replication (dna_rxn)
   dATP + 0.5 dCTP + TTP + 0.5 dGTP + 4 ATP + H2O -> DNA replication + 4 ADP + 4 Phosphate + PPi  (cytosol)

100. Fatty acid oxidation (n-C16:0) (rxn10104_c)
   7 NADH + PPi + AMP + 8 Acetyl-CoA + 8 H+ + 7 FADH2 -> 7 H2O + ATP + 7 NAD + 8 CoA + 7 FAD + Palmitate  (cytosol)

101. Sodium Pump (rxn18910_c), EC 3.6.3.9, 7.2.2.l
   2 K+ [extracellular] + H2O [extracellular] + ATP [cytosol] + 3 Na+ [extracellular] <-> 2 K+ [cytosol] + ADP [cytosol] + Phosphate [cytosol] + H+ [cytosol] + 3 Na+ [cytosol]

102. Cofactor Pool (cofactor_rxn)
   0.005 Ca2+ + 0.005 BIOT + 0.005 PAN + 0.005 Pyridoxol + 0.005 Folate + 0.005 Nicotinamide + 0.005 ABEE + 0.005 Riboflavin + 0.005 Thiamin + 0.005 Co2+ + 0.005 Mn2+ + 0.005 Mg + 0.005 Na+ + 0.005 Fe2+ + 0.005 K+ + 0.005 Cl- + 0.005 Acetyl-CoA + 0.0005 CoA + 0.0005 FAD + 0.005 NAD + 0.005 NADH + 0.005 NADP + 0.005 NADPH + 0.005 ATP + 0.005 ADP + 0.5 Phosphate + 0.005 PPi + 0.005 GTP + 0.005 GDP -> Cofactor Pool  (cytosol)

103. rxn40643_c, EC 1.14.14.47
   4 O2 + 2 L-Arginine + 4 H+ + 3 Reduced-flavodoxins <-> 4 H2O + 2 Citrulline + 2 NO + 3 Oxidized-flavodoxins  (cytosol)

104. cardiolipin hydrolase (periplasm, n-C18:0) (rxn08224_c)
   cardiolipin tetraoctadecanoyl + H2O <-> 1,2-dioctadecanoyl-sn-glycerol 3-phosphate + Phosphatidylglycerol dioctadecanoyl  (cytosol)

105. cardiolipin synthase (periplasmic, n-C18:0) (rxn08231_c)
   2 Phosphatidylglycerol dioctadecanoyl <-> Glycerol + cardiolipin tetraoctadecanoyl  (cytosol)

Genes: srq:SR187_6300, fpf:DCC35_18615, cno:NT01CX_2157, cthi:THC_0960, cth:Cthe_0605, asm:MOUSESFB_0218, carc:NY10_944, parc:CI960_03100, pdi:BDI_2871, led:BBK82_14575, afla:FHG64_01435, jeh:EJN90_06415, asf:SFBM_0237, ssr:SALIVB_1124, pek:FFJ24_018405, strs:SSAL8618_05020, aan:D7S_02275, pdi:BDI_0809, bfg:BF638R_3632, cfm:BJL90_04050, pdi:BDI_2807, parc:CI960_11150, pdi:BDI_2806, pdi:BDI_1393, thq:T2812B_05380, pdi:BDI_1392, ddn:DND132_1251, pdi:BDI_1391, mfun:GXM21_00195, ttr:Tter_1521, add:HUW48_22575, parc:CI960_02445, sde:Sde_2497, now:GBF35_11770, pary:A4V02_09075, fgl:EM308_14110, bfb:VU15_17150, bxy:BXY_21750, bhl:Bache_1480, salh:HMF8227_00894, pdi:BDI_3104, fnk:E1750_16920, btho:Btheta7330_04370, parc:CI960_11525, bfs:BF9343_1478, mmm:W7S_12655, bth:BT_2387, pdi:BDI_3768, pdi:BDI_0970, pfla:Pflav_073950, taz:TREAZ_3199, bfr:BF0991, lne:FZC33_26490, dat:HRM2_16600, arac:E0W69_007880, ddf:DEFDS_0225, pdc:CDIF630_00650, nko:Niako_1300, mmh:Mmah_1021, sbx:CA265_01480, coh:EAV92_08875, tjr:TherJR_1765, awa:AA650_14330, pep:AQ505_20000, chit:FW415_19480, pseg:D3H65_14115, gba:J421_2715, abas:ACPOL_1579, sulf:CAP31_05005, daf:Desaf_1648, lys:LBYS11_10635, pek:FFJ24_001360, theu:HPC62_01790, caby:Cabys_1654, stha:NCTC11429_05170, ade:Adeh_0571, wsu:WS0414, pgo:FSB84_16470, gtl:EP073_00665, jag:GJA_1483, des:DSOUD_1479, pca:Pcar_1042, drm:Dred_1554, ark:D6B99_09295, gsb:GSUB_11755, mzi:HWN40_06070, mbu:Mbur_2108, din:Selin_1921, obt:OPIT5_22770, rpc:RPC_0660, csha:EG350_11505, bdo:EL88_23020, pro:HMPREF0669_00808, bdo:EL88_22985, dori:FH5T_07695, bun:Bun01g_02210, elt:FGE20_08250, alus:STSP2_02465, fgi:OP10G_1010, pdi:BDI_1976, nao:Y958_30200, bcac:CGC64_04240, pbk:Back11_57910, bcel:BcellWH2_02350, sbx:CA265_13675, ttf:THTE_2820, bpb:bpr_I0691, tep:TepRe1_0750, pbu:L21SP3_02172, bvu:BVU_0393, bcac:CGC64_03515, boa:Bovatus_00172, lrs:PX52LOC_03356, bcac:CGC64_01000, bfr:BF0030, sphe:GFH32_12385, cja:CJA_2610, btho:Btheta7330_02377, pdi:BDI_0230, pdi:BDI_3103, tsc:TSC_c19250, amu:Amuc_1667, pbu:L21SP3_00392, bth:BT_3293, bth:BT_4050, alus:STSP2_01427, alus:STSP2_02529, nid:NPIRD3C_0021, agv:OJF2_23880, tfo:BFO_2645, pdi:BDI_0510, ctc:CTC_02417, hor:Hore_02090, dat:HRM2_26580, bme:BMEI1779, parc:CI960_11660, pdi:BDI_2901, pdi:BDI_1250, pdi:BDI_3374, pdi:BDI_0774, psf:PSE_3210, gfo:GFO_2283, metg:HT051_00430, pfus:ADJ77_02985, pdi:BDI_0187, rhj:HZY79_12550, shg:Sph21_0930, bhl:Bache_0227, bsa:Bacsa_1715, fes:HER31_17020, aca:ACP_1166, pmob:HG718_01310, bbt:BBta_6984, aol:S58_11700, bra:BRADO1063, nde:NIDE0411, sno:Snov_3279, gak:X907_0578, pdi:BDI_0794, kst:KSMBR1_2007, rbc:BN938_0881, parc:CI960_07880, dal:Dalk_2742, parc:CI960_06165, parc:CI960_09180, fnk:E1750_16665, paea:R70723_09065, parc:CI960_12015, maad:AZF01_05250, pdi:BDI_3052, parc:CI960_07400, bbrj:B7017_1781, this:HZT40_01820, this:HZT40_01845, pmu:PM0775, ag:BAC00523, hav:AT03_14995, psu:Psesu_2996, bbt:BBta_1068, bfs:BF9343_2695, hpel:HZS54_06045, psuw:WQ53_08570, bic:LMTR13_09660, psil:PMA3_18105, gpo:GPOL_c34230, cgra:CGRAC_2073, mik:FOE78_04005, vcf:IR04_13480, bvu:BVU_2776, bis:DXK01_012160, afl:Aflv_2188, badl:BADO_1639, pdi:BDI_3383, pdi:BDI_2071, pdi:BDI_2072, dku:Desku_3080, pdi:BDI_1074, hyf:DTO96_101282, pdi:BDI_2086, hhy:Halhy_4875, bxb:DR64_1849, toh:BCB71_11365, pdi:BDI_0967, tpi:TREPR_3204, llm:llmg_2331, bdo:EL88_02160, parc:CI960_03490, amd:AMED_7921, parc:CI960_05590, jar:G7057_10230, hpaz:K756_11830, pdi:BDI_2775, bcel:BcellWH2_00192, dor:Desor_0327, lagg:B0E33_10030, parc:CI960_09140, pdi:BDI_2192, cya:CYA_1007, pdi:BDI_1553, parc:CI960_07185, bfr:BF1290, bmh:BMWSH_2557, pdi:BDI_0687, sta:STHERM_c19760, parc:CI960_18225, stsi:A4E84_16850, dat:HRM2_18310